One subsystem of AGORA2 Helicobacter pylori UM066, a genome-scale metabolic model of Helicobacter pylori UM066, version 2.01: 12 reactions and 6 genes.
Reactions are grouped by the subsystem they have in other AGORA2 strains.

1. (R)-2,3-Dihydroxy-3-methylpentanoate:NADP+ oxidoreductase, EC 1.1.1.86
   (R)-2,3-Dihydroxy-3-methylpentanoate + NADP+ ⇌ (R)-3-Hydroxy-3-methyl-2-oxopentanoate + H+ + NADPH  (cytoplasm)
   Genes: N201_RS0108680 or WP_015643077.1 or N201_RS0108680 or WP_015643077.1

2. (S)-2-Aceto-2-hydroxybutanoate isomerase, EC 1.1.1.86, 5.4.99.3
   (S)-2-Aceto-2-hydroxybutanoate ⇌ (R)-3-Hydroxy-3-methyl-2-oxopentanoate  (cytoplasm)
   Genes: N201_RS0108680 or WP_015643077.1 or N201_RS0108680 or WP_015643077.1

3. Isoleucine Transaminase, EC 2.6.1.42
   2-Oxoglutarate + L-isoleucine ⇌ 3-methyl-2-oxopentanoate + L-glutamate  (cytoplasm)
   Genes: N201_RS11730

4. 2-oxoisovalerate dehydrogenase (acylating; 3-methyl-2-oxopentanoate), EC 1.2.1.25
   3-methyl-2-oxopentanoate + CoA + NAD+ → 2-methylbutanoyl-CoA(4-) + CO2 + NADH  (cytoplasm)

5. Leucine Transaminase, EC 2.6.1.42, 2.6.1.6, 2.6.1.67
   2-Oxoglutarate + L-leucine ⇌ 4-methyl-2-oxopentanoate + L-glutamate  (cytoplasm)
   Genes: N201_RS11730

6. 2-oxoisovalerate dehydrogenase (acylating; 4-methyl-2-oxopentaoate), EC 1.2.1.25
   4-methyl-2-oxopentanoate + CoA + NAD+ ⇌ CO2 + Isovaleryl-CoA + NADH  (cytoplasm)

7. Valine Transaminase, EC 2.6.1.42, 2.6.1.6
   2-Oxoglutarate + L-valine ⇌ 3-methyl-2-oxobutanoate + L-glutamate  (cytoplasm)
   Genes: N201_RS11730

8. ketol-acid reductoisomerase (2,3-dihydroxy-3-methylbutanoate), EC 1.1.1.86
   (R)-2,3-Dihydroxy-3-methylbutanoate + NADP+ ⇌ (S)-2-Acetolactate + H+ + NADPH  (cytoplasm)
   Genes: N201_RS0108680 or WP_015643077.1 or N201_RS0108680 or WP_015643077.1

9. (S)-2-Acetolactate isomerase, EC 5.4.99.3, 1.1.1.86
   (S)-2-Acetolactate ⇌ 2-Oxo-3-hydroxyisovalerate  (cytoplasm)
   Genes: N201_RS0108680 or WP_015643077.1

10. ketol-acid reductoisomerase (2,3-dihydroxy-3-methylbutanoate), EC 1.1.1.86
   (R)-2,3-Dihydroxy-3-methylbutanoate + NADP+ ⇌ 2-Oxo-3-hydroxyisovalerate + H+ + NADPH  (cytoplasm)
   Genes: WP_015643077.1 or N201_RS0108680 or WP_015643077.1 or N201_RS0108680

11. 2-Methylacetyl-CoA thiolase, EC 2.3.1.16
   2-methylacetoacetyl-CoA(4-) + CoA → Acetyl-CoA + Propanoyl-CoA  (cytoplasm)
   Genes: N201_RS12050

12. 3-oxoacid CoA-transferase (Succinyl-CoA: acetoacetate), EC 2.8.3.5
   Acetoacetate + Succinyl-CoA ⇌ Acetoacetyl-CoA + Succinate  (cytoplasm)
   Genes: N201_RS12060 or N201_RS12055

Subsystem: Valine, leucine, and isoleucine metabolism